AGORA 1.03 Fusobacterium periodonticum 1_1_41FAA: Others
Organism: Fusobacterium periodonticum 1_1_41FAA
3 reactions and 2 genes.

1. Malonate decarboxylase (MALDC)
   Malonate + H+ → acetate + CO2  (cytosol)
   Genes: 469621.3.peg.2358

2. RE3351C
   5-Hydroxyisourate + H2O ⇌ (R)-Allantoin + CO2  (cytosol)

3. Peptide-methionine thioredoxin-disulfide S-oxidoreductase (TRDOXOX)
   H2O + Peptide-L-methionine + Oxidized thioredoxin ⇌ Peptide-L-methionine (R)-S-oxide + Reduced thioredoxin  (cytosol)
   Genes: 469621.3.peg.2215

Genes: 469621.3.peg.2358, 469621.3.peg.2215